78343.0 (lanl/friendlyNets): Glycerophospholipid metabolism
Organism: Bifidobacterium boum
5 reactions and 2 genes.
The model file names no subsystems; reactions are grouped by the subsystem or pathway that their identifiers have in BiGG, VMH, KEGG or MetaCyc, so a group may be only a fragment of its pathway.

1. sn-Glycero-3-phosphocholine glycerophosphohydrolase (rxn00758_c0), EC 3.1.4.2, 3.1.4.46
   Glycerophosphocholine + H2O => Choline + H+ + Glycerol-3-phosphate  (cytosol)
   Genes: KFI47415.1

2. sn-Glycerol-3-phosphate:NADP+ 2-oxidoreductase (rxn00612_c0), EC 1.1.1.94
   NADP + Glycerol-3-phosphate <=> NADPH + H+ + Glycerone-phosphate  (cytosol)
   Genes: KFI47356.1

3. sn-Glycerol-3-phosphate:NAD+ 2-oxidoreductase (rxn00611_c0), EC 1.1.1.8, 1.1.1.94
   NAD + Glycerol-3-phosphate <=> NADH + H+ + Glycerone-phosphate  (cytosol)
   Genes: KFI47356.1

4. CTP:sn-glycerol-3-phosphate cytidylyltransferase (rxn00621_c0), EC 2.7.7.39
   CTP + Glycerol-3-phosphate => PPi + CDPglycerol  (cytosol)

5. sn-Glycero-3-phosphoethanolamine glycerophosphohydrolase (rxn01073_c0), EC 3.1.4.2, 3.1.4.46
   H2O + Glycerophosphoethanolamine => Aminoethanol + H+ + Glycerol-3-phosphate  (cytosol)
   Genes: KFI47415.1